One subsystem of AGORA2 Lachnobacterium bovis NK4B19, a genome-scale metabolic model of Lachnobacterium bovis NK4B19, version 2.01: 10 reactions and 11 genes.
Reactions are grouped by the subsystem they have in other AGORA2 strains.

1. ATP phosphoribosyltransferase, EC 2.4.2.17
   ATP + 5-Phospho-alpha-D-ribose 1-diphosphate -> Diphosphate + 1-(5-Phosphoribosyl)-ATP  (cytoplasm)
   Genes: G620_RS0102050 or (G620_RS0102045 and unknown gene)

2. phosphoribosyl-ATP pyrophosphatase, EC 3.6.1.31
   H2O + 1-(5-Phosphoribosyl)-ATP -> H+ + Diphosphate + 1-(5-Phosphoribosyl)-AMP  (cytoplasm)
   Genes: G620_RS14150 and G620_RS14150

3. phosphoribosyl-AMP cyclohydrolase, EC 3.5.4.19
   H2O + 1-(5-Phosphoribosyl)-AMP -> 1-(5-Phosphoribosyl)-5-[(5-phosphoribosylamino)methylideneamino]imidazole-4-carboxamide  (cytoplasm)
   Genes: G620_RS14150 and G620_RS14150

4. 1-(5-phosphoribosyl)-5-[(5-phosphoribosylamino)methylideneamino)imidazole-4-carboxamide isomerase, EC 5.3.1.16
   1-(5-Phosphoribosyl)-5-[(5-phosphoribosylamino)methylideneamino]imidazole-4-carboxamide <-> 5-[(5-phospho-1-deoxyribulos-1-ylamino)methylideneamino]-1-(5-phosphoribosyl)imidazole-4-carboxamide  (cytoplasm)
   Genes: G620_RS0105550 or G620_RS14150

5. Imidazole-glycerol-3-phosphate synthase, EC 2.4.2.-
   L-glutamine + 5-[(5-phospho-1-deoxyribulos-1-ylamino)methylideneamino]-1-(5-phosphoribosyl)imidazole-4-carboxamide -> 5-Amino-1-(5-Phospho-D-ribosyl)imidazole-4-carboxamide + D-erythro-1-(Imidazol-4-yl)glycerol 3-phosphate + L-glutamate + H+  (cytoplasm)
   Genes: G620_RS0100205 and G620_RS0100200

6. imidazoleglycerol-phosphate dehydratase, EC 4.2.1.19
   D-erythro-1-(Imidazol-4-yl)glycerol 3-phosphate -> H2O + 3-(Imidazol-4-yl)-2-oxopropyl phosphate  (cytoplasm)
   Genes: G620_RS0102060

7. Histidinol-phosphate aminotransferase (EC 2.6.1.9)
   2-Oxoglutarate + L-Histidinol phosphate <-> L-glutamate + 3-(Imidazol-4-yl)-2-oxopropyl phosphate  (cytoplasm)
   Genes: unknown gene and G620_RS0110840

8. histidinol-phosphatase, EC 3.1.3.15
   H2O + L-Histidinol phosphate -> L-Histidinol + phosphate  (cytoplasm)
   Genes: G620_RS0102675 or G620_RS0103365

9. L-histidinol:NAD+ oxidoreductase
   L-Histidinol + NAD+ <-> H+ + L-Histidinal + NADH  (cytoplasm)
   Genes: G620_RS0102055

10. L-histidinal:NAD+ oxidoreductase
   H2O + L-Histidinal + NAD+ -> 2 H+ + L-histidine + NADH  (cytoplasm)
   Genes: G620_RS0102055

Genes: G620_RS0102050, G620_RS0102045, G620_RS0102055, G620_RS0102675, G620_RS0103365, G620_RS0110840, G620_RS0100205, G620_RS0100200, G620_RS0102060, G620_RS14150, G620_RS0105550

Subsystem: Histidine metabolism